One subsystem of AGORA2 Salmonella enterica subsp enterica serovar Agona str 59 F 08, a genome-scale metabolic model of Salmonella enterica subsp enterica serovar Agona str 59 F 08, version 2.01: 15 reactions and 22 genes.

1. Erythrose 4-phosphate dehydrogenase, EC 1.2.1.72
   D-Erythrose 4-phosphate + Water + Nicotinamide adenine dinucleotide <=> 4-Phospho-D-erythronate + 2 proton + Nicotinamide adenine dinucleotide - reduced  (cytosol)
   Genes: (SA59_RS20085 or SA59_RS21985) or (SA59_RS10985 or WP_000218338.1)
   MetaNetX MNXR1822

2. Erythronate 4-phosphate (4per) dehydrogenase, EC 1.1.1.290
   4-Phospho-D-erythronate + Nicotinamide adenine dinucleotide <=> proton + Nicotinamide adenine dinucleotide - reduced + 2-Oxo-3-hydroxy-4-phosphobutanoate  (cytosol)
   Genes: 1265631.3.178_3.peg
   MetaNetX MNXR4160

3. O-Phospho-4-hydroxy-L-threonine:2-oxoglutarate aminotransferase, EC 2.6.1.52
   L-glutamate + 2-Oxo-3-hydroxy-4-phosphobutanoate <=> 2-Oxoglutarate + O-Phospho-4-hydroxy-L-threonine  (cytosol)
   Genes: 1265631.3.2805.peg
   MetaNetX MNXR32039

4. 4-Hydroxy-L-threonine synthase, EC 4.2.3.1
   Water + O-Phospho-4-hydroxy-L-threonine => 4-Hydroxy-L-threonine + hydrogenphosphate  (cytosol)
   Genes: SA59_RS26660 or WP_000781110.1
   MetaNetX MNXR239

5. NAD-dependent threonine 4-phosphate dehydrogenase, EC 1.1.1.262
   Nicotinamide adenine dinucleotide + O-Phospho-4-hydroxy-L-threonine <=> 2-Amino-3-oxo-4-phosphonooxybutyrate + proton + Nicotinamide adenine dinucleotide - reduced  (cytosol)
   Genes: 1265631.3.1114_6.peg
   MetaNetX MNXR85368

6. 4-hydroxythreonine-4-phosphate dehydrogenase, EC 1.1.1.262
   2-Amino-3-oxo-4-phosphonooxybutyrate + proton => 3-Amino-2-oxopropyl phosphate + Carbon dioxide  (cytosol)
   Genes: WP_000448751.1 or SA59_RS25930 or SA59_RS11785
   MetaNetX MNXR85587

7. pyridoxine 5-phosphate synthase, EC 2.6.99.2
   3-Amino-2-oxopropyl phosphate + 1-deoxy-D-xylulose 5-phosphate => 2 Water + proton + Pyridoxine 5-phosphate + hydrogenphosphate  (cytosol)
   Genes: 1265631.3.1289.peg
   MetaNetX MNXR8716

8. Pyridoxine 5-Phosphate Oxidase, EC 1.4.3.5
   O2 + Pyridoxine 5-phosphate => Hydrogen peroxide + Pyridoxal 5-phosphate  (cytosol)
   Genes: 1265631.3.1324.peg
   MetaNetX MNXR4138

9. Pyridoxal 5-Phosphate Phosphatase, EC 3.1.3.74
   Water + Pyridoxal 5-phosphate => hydrogenphosphate + Pyridoxal  (cytosol)
   Genes: 1265631.3.3452_16.peg
   Rhea 20536; KEGG R00173; MetaNetX MNXR103368

10. Pyridoxal Kinase, EC 2.7.1.35
   ATP + Pyridoxal => ADP + proton + Pyridoxal 5-phosphate  (cytosol)
   Genes: 1265631.3.1136_11.peg or 1265631.3.1322_11.peg
   Rhea 10227; KEGG R00174; MetaNetX MNXR103361

11. pyridoxine 5-phosphate oxidase (anaerboic, EC 1.4.3.5
   Nicotinamide adenine dinucleotide + Pyridoxine 5-phosphate => proton + Nicotinamide adenine dinucleotide - reduced + Pyridoxal 5-phosphate  (cytosol)

12. 4-(phosphonooxy)threonine:NAD oxidoreductase
   Nicotinamide adenine dinucleotide + O-Phospho-4-hydroxy-L-threonine <=> 3-Amino-2-oxopropyl phosphate + Carbon dioxide + Nicotinamide adenine dinucleotide - reduced  (cytosol)
   Genes: WP_000448751.1 or SA59_RS25930 or SA59_RS11785

13. Pyridoxamine Kinase, EC 2.7.1.35
   ATP + Pyridoxamine => ADP + proton + Pyridoxamine 5-phosphate  (cytosol)
   Genes: (SA59_RS11890 or SA59_RS12745) or (WP_000241685.1 or SA59_RS26665)
   Rhea 25107; KEGG R02493; MetaNetX MNXR103357

14. Pyridoxamine 5-Phosphate Oxidase, EC 1.4.3.5
   Water + O2 + Pyridoxamine 5-phosphate => Hydrogen peroxide + Ammonium + Pyridoxal 5-phosphate  (cytosol)
   Genes: SA59_RS12755
   MetaNetX MNXR84084

15. Pyridoxine Kinase, EC 2.7.1.35
   ATP + Pyridoxine => ADP + proton + Pyridoxine 5-phosphate  (cytosol)
   Genes: (SA59_RS12745 or SA59_RS11890) or (SA59_RS26665 or WP_000241685.1)
   Rhea 25111; KEGG R01909; MetaNetX MNXR103362

Subsystem: Vitamin B6 metabolism